Cardiolipin Biosynthesis CL(16:1(9Z)/18:0/18:1(11Z)/18:3(9Z,12Z,15Z)) (SMP0098780, PW099803)

Organism: Drosophila melanogaster
Category: Metabolic

Summary:
Cardiolipin (CL) is an important component of the inner mitochondrial membrane where it constitutes about 20% of the total lipid composition. It is essential for the optimal function of numerous enzymes that are involved in mitochondrial energy metabolism (Wikipedia). Cardiolipin biosynthesis occurs mainly in the mitochondria, but there also exists an alternative synthesis route for CDP-diacylglycerol that takes place in the endoplasmic reticulum. This second route may supplement this pathway. All membrane-localized enzymes are coloured dark green in the image. First, dihydroxyacetone phosphate (or glycerone phosphate) from glycolysis is used by the cytosolic enzyme glycerol-3-phosphate dehydrogenase [NAD(+)] to synthesize sn-glycerol 3-phosphate. Second, the mitochondrial outer membrane enzyme glycerol-3-phosphate acyltransferase esterifies an acyl-group to the sn-1 position of sn-glycerol 3-phosphate to form 1-acyl-sn-glycerol 3-phosphate (lysophosphatidic acid or LPA). Third, the enzyme 1-acyl-sn-glycerol-3-phosphate acyltransferase converts LPA into phosphatidic acid (PA or 1,2-diacyl-sn-glycerol 3-phosphate) by esterifying an acyl-group to the sn-2 position of the glycerol backbone. PA is then transferred to the inner mitochondrial membrane to continue cardiolipin synthesis. Fourth, magnesium-dependent phosphatidate cytidylyltransferase catalyzes the conversion of PA into CDP-diacylglycerol. Fifth, CDP-diacylglycerol--glycerol-3-phosphate 3-phosphatidyltransferase synthesizes phosphatidylglycerophosphate (PGP). Sixth, phosphatidylglycerophosphatase and protein-tyrosine phosphatase dephosphorylates PGP to form phosphatidylglycerol (PG). Last, cardiolipin synthase catalyzes the synthesis of cardiolipin by transferring a phosphatidyl group from a second CDP-diacylglycerol to PG. It requires a divalent metal cation cofactor.

Reactions:
1. NADH + Dihydroxyacetone phosphate + Hydrogen Ion => NAD + Glycerol 3-phosphate; enzyme: Glycerol-3-phosphate dehydrogenase [NAD(+)], cytoplasmic (Gpdh)
2. Palmitoleyl-CoA + Glycerol 3-phosphate => Coenzyme A + LPA(16:1(9Z)/0:0); enzyme: BcDNA.GH07066 (mino)
3. Stearoyl-CoA + LPA(16:1(9Z)/0:0) => Coenzyme A + PA(16:1(9Z)/18:0); enzyme: 1-acyl-sn-glycerol-3-phosphate acyltransferase (Agpat1)
4. Transport: PA(16:1(9Z)/18:0) [Mitochondrial Outer Membrane] => PA(16:1(9Z)/18:0) [Mitochondrial Inner Membrane]
5. PA(16:1(9Z)/18:0) + Cytidine triphosphate => Pyrophosphate + CDP-DG(16:1(9Z)/18:0); enzyme: Phosphatidate cytidylyltransferase (CdsA-RA); EC 2.7.7.41
6. CDP-DG(16:1(9Z)/18:0) + Glycerol 3-phosphate => PGP(16:1(9Z)/18:0) + Cytidine monophosphate; enzyme: CDP-diacylglycerol--glycerol-3-phosphate 3-phosphatidyltransferase (PL D); EC 2.7.8.5
7. PGP(16:1(9Z)/18:0) + Water => PG(16:1(9Z)/18:0) + Phosphate; enzyme: Phosphatidylglycerophosphatase and protein-tyrosine phosphatase 1 (PTPMT1)
8. PG(16:1(9Z)/18:0) + CDP-DG(18:1(11Z)/18:3(9Z,12Z,15Z)) => Cytidine monophosphate + CL(16:1(9Z)/18:0/18:1(11Z)/18:3(9Z,12Z,15Z)); enzyme: Probable cardiolipin synthase (CMP-forming) (CLS)

Linked pathways:
Glycolysis via Dihydroxyacetone phosphate

Proteins:
Phosphatidate cytidylyltransferase (CdsA-RA, B6IDT4); BcDNA.GH07066 (mino, Q9Y137); 1-acyl-sn-glycerol-3-phosphate acyltransferase (Agpat1, Q9VYJ4); Glycerol-3-phosphate dehydrogenase [NAD(+)], cytoplasmic (Gpdh, Q9VML0); CDP-diacylglycerol--glycerol-3-phosphate 3-phosphatidyltransferase (PL D, Q9VE36); Phosphatidylglycerophosphatase and protein-tyrosine phosphatase 1 (PTPMT1, Q9VCI6); Probable cardiolipin synthase (CMP-forming) (CLS, Q9VBN4)

Metabolites:
CDP-DG(16:1(9Z)/18:0); CDP-DG(18:1(11Z)/18:3(9Z,12Z,15Z)); CL(16:1(9Z)/18:0/18:1(11Z)/18:3(9Z,12Z,15Z)); Coenzyme A; Cytidine monophosphate; Cytidine triphosphate; Dihydroxyacetone phosphate; Glycerol 3-phosphate; Hydrogen Ion; LPA(16:1(9Z)/0:0); NAD; NADH; PA(16:1(9Z)/18:0); PG(16:1(9Z)/18:0); PGP(16:1(9Z)/18:0); Palmitoleyl-CoA; Phosphate; Pyrophosphate; Stearoyl-CoA; Water